A KEGG organism pathway
Organism: Salmonella enterica subsp. enterica serovar Typhimurium 798 (Prokaryotes > Bacteria > Enterobacteria > Salmonella)
Projected from a reference pathway through KEGG orthologs, so not all of it need apply to this organism.

[Reaction sequence 1]
1. 3,4-Dihydroxyphenylacetate <=> 2-Hydroxy-5-carboxymethylmuconate semialdehyde. 3,4-Dihydroxyphenylacetate + Oxygen <=> 2-Hydroxy-5-carboxymethylmuconate semialdehyde (R03303, EC 1.13.11.15). Catalysed by 3,4-dihydroxyphenylacetate 2,3-dioxygenase: hpcB (UMN798_1145).
2. 2-Hydroxy-5-carboxymethylmuconate semialdehyde <=> 5-Carboxymethyl-2-hydroxymuconate. 2-Hydroxy-5-carboxymethylmuconate semialdehyde + NAD+ + H2O <=> 5-Carboxymethyl-2-hydroxymuconate + NADH + H+ (R04418, EC 1.2.1.60). Catalysed by 5-carboxymethyl-2-hydroxymuconic-semialdehyde dehydrogenase: hpcC (UMN798_1144).
3. 5-Carboxymethyl-2-hydroxymuconate <=> 5-Carboxy-2-oxohept-3-enedioate (R04379, EC 5.3.3.10). Catalysed by 5-carboxymethyl-2-hydroxymuconate isomerase: hpcD (UMN798_1146).
4. 5-Carboxy-2-oxohept-3-enedioate => 2-Hydroxyhepta-2,4-dienedioate. 5-Carboxy-2-oxohept-3-enedioate <=> 2-Hydroxyhepta-2,4-dienedioate + CO2 (R04380, EC 4.1.1.68). Catalysed by 5-oxopent-3-ene-1,2,5-tricarboxylate decarboxylase / 2-hydroxyhepta-2,4-diene-1,7-dioate isomerase: hpaG (UMN798_1143).
5. 2-Hydroxyhepta-2,4-dienedioate <=> 2-Oxohept-3-enedioate. 2-Oxohept-3-enedioate <=> 2-Hydroxyhepta-2,4-dienedioate (R04134, EC 5.3.3.-). Catalysed by 5-oxopent-3-ene-1,2,5-tricarboxylate decarboxylase / 2-hydroxyhepta-2,4-diene-1,7-dioate isomerase: hpaG.

[Further reactions]
* L-Tyrosine <=> 3-(4-Hydroxyphenyl)pyruvate. L-Tyrosine + 2-Oxoglutarate <=> 3-(4-Hydroxyphenyl)pyruvate + L-Glutamate (R00734, EC 2.6.1.1, 2.6.1.57, 2.6.1.9). Catalysed by aspartate aminotransferase: aspC (UMN798_1037); histidinol-phosphate aminotransferase: hisC (UMN798_2240); aromatic-amino-acid transaminase: tyrB (UMN798_4607).
* 4-Maleylacetoacetate <=> 4-Fumarylacetoacetate (R03181, EC 5.2.1.2). Catalysed by maleylacetoacetate isomerase: UMN798_2350.
* 3,4-Dihydroxyphenylacetaldehyde => 3,4-Dihydroxyphenylacetate. 3,4-Dihydroxyphenylacetaldehyde + NAD+ + H2O <=> 3,4-Dihydroxyphenylacetate + NADH + H+ (R03300, EC 1.2.1.39). Catalysed by phenylacetaldehyde dehydrogenase: UMN798_3401.
* 4-Hydroxyphenylacetaldehyde <=> 4-Hydroxyphenylacetate. 4-Hydroxyphenylacetaldehyde + NAD+ + H2O <=> 4-Hydroxyphenylacetate + NADH + H+ (R02695, EC 1.2.1.39). Catalysed by phenylacetaldehyde dehydrogenase: UMN798_3401.
* 2,5-Dihydroxybenzoate => Maleylpyruvate. 2,5-Dihydroxybenzoate + Oxygen <=> Maleylpyruvate (R02656, EC 1.13.11.4). Catalysed by gentisate 1,2-dioxygenase: UMN798_2352.
* 3-Fumarylpyruvate => Pyruvate + Fumarate. 3-Fumarylpyruvate + H2O <=> Fumarate + Pyruvate (R01085, EC 3.7.1.20). Catalysed by fumarylpyruvate hydrolase: UMN798_2351.
* 4-Hydroxyphenylacetate => 3,4-Dihydroxyphenylacetate. 4-Hydroxyphenylacetate + Oxygen + NADH + H+ <=> 3,4-Dihydroxyphenylacetate + NAD+ + H2O (R02698, EC 1.14.14.9). Catalysed by 4-hydroxyphenylacetate 3-monooxygenase: hpaB (UMN798_1140); flavin reductase (NADH): hpaC (UMN798_1139).
* 2-Hydroxyhepta-2,4-dienedioate => 2,4-Dihydroxyhept-2-enedioate. 2-Hydroxyhepta-2,4-dienedioate + H2O <=> 2,4-Dihydroxyhept-2-enedioate (R06897, EC 4.2.1.-). Catalysed by 2-oxo-hept-3-ene-1,7-dioate hydratase: hpcG (UMN798_1147).
* 2,4-Dihydroxyhept-2-enedioate => Succinate semialdehyde. Succinate semialdehyde + Pyruvate <=> 2,4-Dihydroxyhept-2-enedioate (R01647, EC 4.1.2.52). Catalysed by 4-hydroxy-2-oxoheptanedioate aldolase: hpaI (UMN798_1148).
* Succinate semialdehyde => Succinate. Succinate semialdehyde + NAD+ + H2O <=> Succinate + NADH + H+ (R00713, EC 1.2.1.16). Catalysed by succinate-semialdehyde dehydrogenase / glutarate-semialdehyde dehydrogenase: gabD (UMN798_3030), UMN798_4894.
* Succinate semialdehyde => Succinate. Succinate semialdehyde + NADP+ + H2O <=> Succinate + NADPH + H+ (R00714, EC 1.2.1.16, 1.2.1.79). Catalysed by succinate-semialdehyde dehydrogenase / glutarate-semialdehyde dehydrogenase: gabD, UMN798_4894.
* 2-Oxohept-3-enedioate => 2,4-Dihydroxyhept-2-enedioate. 2-Oxohept-3-enedioate + H2O <=> 2,4-Dihydroxyhept-2-enedioate (R04132, EC 4.2.1.-). Catalysed by 2-oxo-hept-3-ene-1,7-dioate hydratase: hpcG.
* 3-Hydroxyphenylacetate => 3,4-Dihydroxyphenylacetate. 3-Hydroxyphenylacetate + Oxygen + NADH + H+ <=> 3,4-Dihydroxyphenylacetate + NAD+ + H2O (R03299, EC 1.14.14.9). Catalysed by 4-hydroxyphenylacetate 3-monooxygenase: hpaB; flavin reductase (NADH): hpaC.
* 3,4-Dihydroxyphenylethyleneglycol <=> 3,4-Dihydroxymandelaldehyde. 3,4-Dihydroxyphenylethyleneglycol + NAD+ <=> 3,4-Dihydroxymandelaldehyde + NADH + H+ (R04880, EC 1.1.1.1). Catalysed by alcohol dehydrogenase: UMN798_4385; S-(hydroxymethyl)glutathione dehydrogenase / alcohol dehydrogenase: adhC (UMN798_1704); acetaldehyde dehydrogenase / alcohol dehydrogenase: adh (UMN798_1841); alcohol dehydrogenase, propanol-preferring: adhP (UMN798_1641).

The pathway described above: Tyrosine metabolism - Salmonella enterica subsp. enterica serovar Typhimurium 798
KEGG pathway sef00350
Class: Metabolism > Amino acid metabolism

[Modules complete in this genome]
* Homoprotocatechuate degradation, homoprotocatechuate => 2-oxohept-3-enedioate (M00533)
